Fructose and mannose metabolism in Enterococcus mundtii
Subsystem of 53346.53 (emmamglass/PATHGENN), a genome-scale metabolic model of Enterococcus mundtii. It holds 17 reactions and 57 genes.
The model file names no subsystems; reactions are grouped by the subsystem or pathway that their identifiers have in BiGG, VMH, KEGG or MetaCyc, so a group may be only a fragment of its pathway.
Identifiers like emu:EMQU_0829 are KEGG genes, often of other species, which seem to stand in for this genome's matching genes.

1. Protein-N(pai)-phosphohistidine:sugar N(pai)-phosphotransferase, EC 2.7.1.69
   beta-D-Mannose + Protein N-pros-phosphohistidine <=> D-mannose-6-phosphate + Protein histidine  (cytosol)
   Genes: emu:EMQU_0829 or srq:SR187_2200 or bcl:ABC4072 or emu:EMQU_2464 or emu:EMQU_0472 or emu:EMQU_0471 or bcl:ABC4073 or emu:EMQU_0831 or lalw:BTM29_03550 or lpq:AF91_15385 or emu:EMQU_2463 or emu:EMQU_0828 or emu:EMQU_0830 or lzh:D1B17_12095 or emu:EMQU_2465 or psub:Pelsub_P2066 or emu:EMQU_0473

2. D-mannose-6-phosphate aldose-ketose-isomerase, EC 5.3.1.8
   D-mannose-6-phosphate <=> 6-O-phosphonato-beta-D-fructofuranose  (cytosol)
   Genes: emu:EMQU_2384

3. D-Mannitol-1-Phosphate:Nad+ 5-Oxidoreductase, EC 1.1.1.140
   D-mannitol-1-phosphate + NAD <=> NADH + H+ + 6-O-phosphonato-beta-D-fructofuranose  (cytosol)
   Genes: emu:EMQU_2365

4. D-allulose-6-phosphate 3-epimerase, EC 5.1.3.-
   Allulose 6-phosphate <=> 6-O-phosphonato-beta-D-fructofuranose  (cytosol)
   Genes: emu:EMQU_2813

5. ATP:D-fructose 6-phosphotransferase, EC 2.7.1.1, 2.7.1.4
   ATP + D-Fructose <=> ADP + H+ + 6-O-phosphonato-beta-D-fructofuranose  (cytosol)
   Genes: emu:EMQU_2663

6. Protein-N(pai)-phosphohistidine:sugar N(pai)-phosphotransferase, EC 2.7.1.69
   D-Fructose + Protein N-pros-phosphohistidine <=> Protein histidine + D-fructose-1-phosphate  (cytosol)
   Genes: emu:EMQU_1525 or emu:EMQU_1527 or emu:EMQU_0465 or emu:EMQU_2816 or emu:EMQU_2439 or emu:EMQU_1526 or sgg:SGGBAA2069_c03880 or emu:EMQU_1608 or emu:EMQU_2818 or emu:EMQU_2815 or ecas:ECBG_00124 or crn:CAR_c23180 or emu:EMQU_2817 or emu:EMQU_2437 or emu:EMQU_0464

7. Fructose-1-Phosphate Kinase, EC 2.7.1.56
   D-fructose-1-phosphate + ATP <=> D-fructose-1,6-bisphosphate + ADP + H+  (cytosol)
   Genes: emu:EMQU_1609 or emu:EMQU_0463

8. D-Fructose 1-phosphate D-glyceraldehyde-3-phosphate-lyase, EC 4.1.2.13
   D-fructose-1-phosphate <=> Glycerone-phosphate + D-Glyceraldehyde  (cytosol)
   Genes: emu:EMQU_0715 or emu:EMQU_0289

9. L-Rhamnulose-1-phosphate lactaldehyde-lyase, EC 4.1.2.19
   L-Rhamnulose 1-phosphate <=> Glycerone-phosphate + L-Lactaldehyde  (cytosol)
   Genes: emu:EMQU_0362

10. Protein-N(pai)-phosphohistidine:sugar N(pai)-phosphotransferase, EC 2.7.1.69
   D-Mannitol + Protein N-pros-phosphohistidine <=> 1-O-phosphonato-D-mannitol + Protein histidine  (cytosol)
   Genes: emu:EMQU_2367 or emu:EMQU_2366 or dat:HRM2_08670 or emu:EMQU_2378 or emu:EMQU_2380

11. Protein-N(pai)-phosphohistidine:sugar N(pai)-phosphotransferase, EC 2.7.1.69
   Sorbitol + Protein N-pros-phosphohistidine <=> D-mannitol-1-phosphate + Protein histidine  (cytosol)
   Genes: emu:EMQU_1853 or emu:EMQU_1854 or emu:EMQU_2396 or emu:EMQU_1855

12. D-sorbitol-6-phosphate:NAD 2-oxidoreductase, EC 1.1.1.140
   NAD + D-mannitol-1-phosphate <=> NADH + H+ + D-fructose-6-phosphate  (cytosol)
   Genes: emu:EMQU_1859

13. Mannose-1-Phosphate Guanylyltransferase, EC 2.7.7.13
   D-Mannose1-phosphate + GTP => PPi + GDP-mannose  (cytosol)
   Genes: ful:C4N20_04100

14. beta-D-Fructan fructohydrolase, EC 3.2.1.80
   Levan + H2O <=> D-Fructose  (cytosol)
   Genes: lpap:LBPC_0342 or lca:LSEI_0564

15. alpha-D-Glucose aldose-ketose-isomerase, EC 5.3.1.5
   ALPHA-D-GLUCOSE <=> D-Fructose  (cytosol)
   Genes: emu:EMQU_2810

16. L-Rhamnose ketol-isomerase, EC 5.3.1.14
   alpha-L-Rhamnose <=> L-Rhamnulose  (cytosol)
   Genes: emu:EMQU_0363

17. ATP:L-rhamnulose 1-phosphotransferase, EC 2.7.1.5
   ATP + L-Rhamnulose <=> ADP + H+ + L-Rhamnulose 1-phosphate  (cytosol)
   Genes: emu:EMQU_0364